AGORA2 Helicobacter pylori Hp H 28: Pentose and glucuronate interconversions
Organism: Helicobacter pylori Hp H 28
6 reactions and 7 genes.
Reactions are grouped by the subsystem they have in other AGORA2 strains.

- L-arabinose <=> L-Ribulose in the cytoplasm. L-arabinose isomerase (EC 5.3.1.4), encoded by AYS28_RS00595. MetaNetX MNXR5440.
- 2-Dehydro-3-deoxy-D-gluconate + ATP => 2-Dehydro-3-deoxy-D-gluconate 6-phosphate + ADP + H+ in the cytoplasm. 2-dehydro-3-deoxygluconokinase (EC 2.7.1.178, 2.7.1.45), encoded by AYS28_RS04640.
- D-ribose <=> D-ribulose in the cytoplasm. D ribose aldose ketose isomerase, encoded by AYS28_RS06865. MetaNetX MNXR71594.
- gamma-D-Galactonolactone + H2O <=> D-Galactonate + H+ in the cytoplasm. D-Galactono-1,4-lactone hydroxyacylhydrolase, encoded by WP_000173926.1.
- L-Ribulose 5-phosphate <=> L-Xylulose 5-phosphate in the cytoplasm. L-ribulose-5-phosphate 3-epimerase, encoded by 992041.3.19_38.peg. MetaNetX MNXR5347.
- aldehydo-D-xylose <=> D-xylulose in the cytoplasm. xylose isomerase (EC 5.3.1.5), encoded by WP_000957596.1 or AYS28_RS01690. MetaNetX MNXR93714.

Genes: AYS28_RS00595, AYS28_RS04640, AYS28_RS06865, WP_000173926.1, 992041.3.19_38.peg, WP_000957596.1, AYS28_RS01690